Arginine and proline metabolism in an organism or community that the file does not name
Subsystem of unknown_taxon_SEED_model (freiburgermsu/CommScores), a genome-scale metabolic model of an organism or community that the file does not name. It holds 35 reactions and 84 genes.
The model file names no subsystems; reactions are grouped by the subsystem or pathway that their identifiers have in BiGG, VMH, KEGG or MetaCyc, so a group may be only a fragment of its pathway.

- FAD + L-Proline ⇌ FADH2 + 1-Pyrroline-5-carboxylate in the cytosol. Proline dehydrogenase (EC 1.5.99.8), encoded by CF_S4_assembly.RAST.CDS.1580.
- NADP + L-Proline ⇌ NADPH + 2 H+ + 1-Pyrroline-5-carboxylate in the cytosol. L-Proline:NADP+ 5-oxidoreductase (EC 1.5.1.2), encoded by CF_S4_assembly.RAST.CDS.1080 or CF_S4_assembly.RAST.CDS.1080_mRNA.
- NAD + L-Proline ⇌ NADH + 2 H+ + 1-Pyrroline-5-carboxylate in the cytosol. L-Proline:NAD+ 5-oxidoreductase (EC 1.5.1.2), encoded by CF_S4_assembly.RAST.CDS.1080 or CF_S4_assembly.RAST.CDS.1080_mRNA.
- 2-Oxoglutarate + N-Acetylornithine ⇌ L-Glutamate + 2-Acetamido-5-oxopentanoate in the cytosol. N2-Acetyl-L-ornithine:2-oxoglutarate aminotransferase (EC 2.6.1.11), encoded by CF_S4_assembly.RAST.CDS.2208.
- 2-Oxoglutarate + N2-Succinyl-L-ornithine ⇌ L-Glutamate + N-Succinyl-L-glutamate 5-semialdehyde in the cytosol. N2-succinyl-L-ornithine:2-oxoglutarate 5-aminotransferase (EC 2.6.1.13, 2.6.1.81), encoded by CF_S4_assembly.RAST.CDS.3382 or CF_S4_assembly.RAST.CDS.3382_mRNA.
- ATP + L-Glutamate → ADP + L-Glutamyl 5-phosphate in the cytosol. ATP:L-glutamate 5-phosphotransferase (EC 2.7.2.11), encoded by CF_S4_assembly.RAST.CDS.4110.
- NADPH + H+ + L-Glutamyl 5-phosphate → NADP + Phosphate + L-Glutamate5-semialdehyde in the cytosol. L glutamate 5 semialdehyde NADP plus 5 oxidoreductase phosphorylating (EC 1.2.1.41), encoded by CF_S4_assembly.RAST.CDS.4109 or CF_S4_assembly.RAST.CDS.4109_mRNA.
- H2O + NAD + L-Glutamate5-semialdehyde → NADH + L-Glutamate + 2 H+ in the cytosol. L-Glutamate 5-semialdehyde:NAD+ oxidoreductase (EC 1.2.1.88, 1.5.1.12), encoded by CF_S4_assembly.RAST.CDS.1580.
- Acetyl-CoA + L-Glutamate → CoA + H+ + N-Acetyl-L-glutamate in the cytosol. Acetyl-CoA:L-glutamate N-acetyltransferase (EC 2.3.1.1), encoded by (CF_S4_assembly.RAST.CDS.3266 or CF_S4_assembly.RAST.CDS.3266_mRNA) or (CF_S4_assembly.RAST.CDS.1009 or CF_S4_assembly.RAST.CDS.1009_mRNA or CF_S4_assembly.RAST.CDS.1364 or CF_S4_assembly.RAST.CDS.1364_mRNA or CF_S4_assembly.RAST.CDS.214 or CF_S4_assembly.RAST.CDS.214_mRNA or CF_S4_assembly.RAST.CDS.3108 or CF_S4_assembly.RAST.CDS.3108_mRNA or CF_S4_assembly.RAST.CDS.3246 or CF_S4_assembly.RAST.CDS.3246_mRNA or CF_S4_assembly.RAST.CDS.615 or CF_S4_assembly.RAST.CDS.615_mRNA or CF_S4_assembly.RAST.CDS.68 or CF_S4_assembly.RAST.CDS.68_mRNA or CF_S4_assembly.RAST.CDS.924 or CF_S4_assembly.RAST.CDS.924_mRNA or CF_S4_assembly.RAST.CDS.931 or CF_S4_assembly.RAST.CDS.931_mRNA).
- ATP + N-Acetyl-L-glutamate ⇌ ADP + n-acetylglutamyl-phosphate in the cytosol. ATP:N-acetyl-L-glutamate 5-phosphotransferase (EC 2.7.2.8), encoded by CF_S4_assembly.RAST.CDS.3207 or CF_S4_assembly.RAST.CDS.3207_mRNA.
- NADPH + H+ + n-acetylglutamyl-phosphate → NADP + Phosphate + 2-Acetamido-5-oxopentanoate in the cytosol. N acetyl L glutamate 5 semialdehyde NADP plus 5 oxidoreductase phosphrylating (EC 1.2.1.38), encoded by CF_S4_assembly.RAST.CDS.3206 or CF_S4_assembly.RAST.CDS.3206_mRNA.
- 2-Oxoglutarate + Putrescine ⇌ L-Glutamate + 4-Aminobutanal in the cytosol. putrescine:2-oxoglutarate aminotransferase (EC 2.6.1.29, 2.6.1.82), encoded by CF_S4_assembly.RAST.CDS.2501 or CF_S4_assembly.RAST.CDS.2501_mRNA.
- ATP + L-Glutamate + Putrescine → ADP + Phosphate + H+ + gamma-L-Glutamylputrescine in the cytosol. glutamate putrescine ligase (EC 6.3.1.11), encoded by CF_S4_assembly.RAST.CDS.402 or CF_S4_assembly.RAST.CDS.402_mRNA.
- H2O + O2 + gamma-L-Glutamylputrescine → NH3 + H2O2 + gamma-glutamyl-gamma-butyraldehyde in the cytosol. rxn05124 (EC 1.4.3.-, 1.4.3.M3), encoded by CF_S4_assembly.RAST.CDS.398 or CF_S4_assembly.RAST.CDS.398_mRNA.
- H2O + NADP + gamma-glutamyl-gamma-butyraldehyde → NADPH + 2 H+ + gamma-Glutamyl-GABA in the cytosol. gamma-glutamyl-gamma aminobutyric acid dehydrogenase (EC 1.2.1.-), encoded by CF_S4_assembly.RAST.CDS.399 or CF_S4_assembly.RAST.CDS.399_mRNA.
- H2O + gamma-Glutamyl-GABA ⇌ L-Glutamate + GABA in the cytosol. 4-(Glutamylamino)butanoate amidohydrolase (EC 3.5.1.94), encoded by CF_S4_assembly.RAST.CDS.401 or CF_S4_assembly.RAST.CDS.401_mRNA.
- H2O + N-Succinyl-L-glutamate ⇌ L-Glutamate + Succinate in the cytosol. N-succinyl-L-glutamate amidohydrolase (EC 3.5.1.96), encoded by CF_S4_assembly.RAST.CDS.3378 or CF_S4_assembly.RAST.CDS.3378_mRNA.
- H2O + NAD + gamma-glutamyl-gamma-butyraldehyde → NADH + 2 H+ + gamma-Glutamyl-GABA in the cytosol. rxn05126 (EC 1.2.1.-), encoded by CF_S4_assembly.RAST.CDS.399 or CF_S4_assembly.RAST.CDS.399_mRNA.
- H2O + NADP + 4-Aminobutanal → NADPH + 2 H+ + GABA in the cytosol. 4-Aminobutyraldehyde:NAD+ oxidoreductase (EC 1.2.1.3), encoded by CF_S4_assembly.RAST.CDS.1997 or CF_S4_assembly.RAST.CDS.1997_mRNA or CF_S4_assembly.RAST.CDS.2609 or CF_S4_assembly.RAST.CDS.2609_mRNA.
- H2O + NAD + 4-Aminobutanal → NADH + 2 H+ + GABA in the cytosol. 4-aminobutanal:NAD+ 1-oxidoreductase (EC 1.2.1.-, 1.2.1.19, 1.2.1.3), encoded by (CF_S4_assembly.RAST.CDS.1997 or CF_S4_assembly.RAST.CDS.1997_mRNA or CF_S4_assembly.RAST.CDS.2609 or CF_S4_assembly.RAST.CDS.2609_mRNA) or (CF_S4_assembly.RAST.CDS.2740 or CF_S4_assembly.RAST.CDS.2740_mRNA or CF_S4_assembly.RAST.CDS.2741 or CF_S4_assembly.RAST.CDS.2741_mRNA or CF_S4_assembly.RAST.CDS.2754 or CF_S4_assembly.RAST.CDS.2754_mRNA).
- L-Glutamate5-semialdehyde → H2O + H+ + 1-Pyrroline-5-carboxylate in the cytosol. L-glutamate 5-semialdehyde dehydratase (spontaneous), encoded by unknown gene.
- H2O + NAD + N-Succinyl-L-glutamate 5-semialdehyde → NADH + 2 H+ + N-Succinyl-L-glutamate in the cytosol. N-succinyl-L-glutamate 5-semialdehyde:NAD+ oxidoreductase (EC 1.2.1.-, 1.2.1.71), encoded by CF_S4_assembly.RAST.CDS.3380 or CF_S4_assembly.RAST.CDS.3380_mRNA.
- H2O + 4-Guanidinobutanamide → NH3 + 4-Guanidinobutanoate in the cytosol. 4-Guanidinobutanamide amidohydrolase (EC 3.5.1.4), encoded by CF_S4_assembly.RAST.CDS.4129 or CF_S4_assembly.RAST.CDS.4129_mRNA.
- L-Arginine + H+ → CO2 + Agmatine in the cytosol. L arginine carboxy lyase agmatine forming (EC 4.1.1.19), encoded by CF_S4_assembly.RAST.CDS.2659 or CF_S4_assembly.RAST.CDS.2659_mRNA.
- H2O + Agmatine → Urea + Putrescine in the cytosol. Agmatine amidinohydrolase (EC 3.5.3.11), encoded by CF_S4_assembly.RAST.CDS.2660 or CF_S4_assembly.RAST.CDS.2660_mRNA.
- Acetyl-CoA + Putrescine → CoA + H+ + N-Acetylputrescine in the cytosol. acetyl CoA putrescine N acetyltransferase (EC 2.3.1.57), encoded by CF_S4_assembly.RAST.CDS.875 or CF_S4_assembly.RAST.CDS.875_mRNA.
- L-Arginine + Succinyl-CoA → CoA + H+ + N2-Succinyl-L-arginine in the cytosol. succinyl-CoA:L-arginine N2-succinyltransferase (EC 2.3.1.109), encoded by CF_S4_assembly.RAST.CDS.3381 or CF_S4_assembly.RAST.CDS.3381_mRNA.
- 2 H2O + 2 H+ + N2-Succinyl-L-arginine → CO2 + 2 NH3 + N2-Succinyl-L-ornithine in the cytosol. N2-succinyl-L-arginine iminohydrolase (decarboxylating) (EC 2.6.1.69, 3.5.3.23), encoded by CF_S4_assembly.RAST.CDS.3379 or CF_S4_assembly.RAST.CDS.3379_mRNA.
- H2O + N-Acetylornithine ⇌ Acetate + Ornithine in the cytosol. N2-Acetyl-L-ornithine amidohydrolase (EC 3.5.1.14, 3.5.1.16), encoded by (CF_S4_assembly.RAST.CDS.3205 or CF_S4_assembly.RAST.CDS.3205_mRNA) or (CF_S4_assembly.RAST.CDS.1381 or CF_S4_assembly.RAST.CDS.1381_mRNA).
- H2O + N-Acetyl-L-citrulline ⇌ Acetate + Citrulline in the cytosol. N-acetyl-L-citrulline amidohydrolase (EC 3.5.1.16), encoded by (CF_S4_assembly.RAST.CDS.3205 or CF_S4_assembly.RAST.CDS.3205_mRNA) or (CF_S4_assembly.RAST.CDS.1381 or CF_S4_assembly.RAST.CDS.1381_mRNA).
- Ornithine + H+ → CO2 + Putrescine in the cytosol. L ornithine carboxy lyase putrescine forming (EC 4.1.1.17), encoded by CF_S4_assembly.RAST.CDS.2624 or CF_S4_assembly.RAST.CDS.2624_mRNA.
- Ornithine + Carbamoylphosphate → Phosphate + H+ + Citrulline in the cytosol. Carbamoyl-phosphate:L-ornithine carbamoyltransferase (EC 2.1.3.3), encoded by CF_S4_assembly.RAST.CDS.3549 or CF_S4_assembly.RAST.CDS.3549_mRNA.
- H2O + 3 H+ + Allophanate → 2 CO2 + 2 NH3 in the cytosol. Urea-1-carboxylate amidohydrolase (EC 3.5.1.54), encoded by (CF_S4_assembly.RAST.CDS.302 or CF_S4_assembly.RAST.CDS.4339 or CF_S4_assembly.RAST.CDS.4339_mRNA) and (CF_S4_assembly.RAST.CDS.302 or CF_S4_assembly.RAST.CDS.4338 or CF_S4_assembly.RAST.CDS.4338_mRNA).
- Phosphocreatine → Phosphate + Creatinine in the cytosol. rxn05129, encoded by unknown gene.
- H2O + H+ + Creatinine ⇌ NH3 + N-Methylhydantoin in the cytosol. Creatinine iminohydrolase (EC 3.5.4.1, 3.5.4.21), encoded by CF_S4_assembly.RAST.CDS.2203 or CF_S4_assembly.RAST.CDS.2203_mRNA.

Genes: CF_S4_assembly.RAST.CDS.3382, CF_S4_assembly.RAST.CDS.3382_mRNA, CF_S4_assembly.RAST.CDS.4110, CF_S4_assembly.RAST.CDS.3266, CF_S4_assembly.RAST.CDS.3266_mRNA, CF_S4_assembly.RAST.CDS.1009, CF_S4_assembly.RAST.CDS.1009_mRNA, CF_S4_assembly.RAST.CDS.1364, CF_S4_assembly.RAST.CDS.1364_mRNA, CF_S4_assembly.RAST.CDS.214, CF_S4_assembly.RAST.CDS.214_mRNA, CF_S4_assembly.RAST.CDS.3108, CF_S4_assembly.RAST.CDS.3108_mRNA, CF_S4_assembly.RAST.CDS.3246, CF_S4_assembly.RAST.CDS.3246_mRNA, CF_S4_assembly.RAST.CDS.615, CF_S4_assembly.RAST.CDS.615_mRNA, CF_S4_assembly.RAST.CDS.68, CF_S4_assembly.RAST.CDS.68_mRNA, CF_S4_assembly.RAST.CDS.924, CF_S4_assembly.RAST.CDS.924_mRNA, CF_S4_assembly.RAST.CDS.931, CF_S4_assembly.RAST.CDS.931_mRNA, CF_S4_assembly.RAST.CDS.2203, CF_S4_assembly.RAST.CDS.2203_mRNA, CF_S4_assembly.RAST.CDS.2624, CF_S4_assembly.RAST.CDS.2624_mRNA, CF_S4_assembly.RAST.CDS.875, CF_S4_assembly.RAST.CDS.875_mRNA, CF_S4_assembly.RAST.CDS.399, CF_S4_assembly.RAST.CDS.399_mRNA, CF_S4_assembly.RAST.CDS.1580, CF_S4_assembly.RAST.CDS.2208, CF_S4_assembly.RAST.CDS.4129, CF_S4_assembly.RAST.CDS.4129_mRNA, CF_S4_assembly.RAST.CDS.2501, CF_S4_assembly.RAST.CDS.2501_mRNA, CF_S4_assembly.RAST.CDS.2659, CF_S4_assembly.RAST.CDS.2659_mRNA, CF_S4_assembly.RAST.CDS.3381, CF_S4_assembly.RAST.CDS.3381_mRNA, CF_S4_assembly.RAST.CDS.3207, CF_S4_assembly.RAST.CDS.3207_mRNA, CF_S4_assembly.RAST.CDS.1080, CF_S4_assembly.RAST.CDS.1080_mRNA, CF_S4_assembly.RAST.CDS.398, CF_S4_assembly.RAST.CDS.398_mRNA, CF_S4_assembly.RAST.CDS.3380, CF_S4_assembly.RAST.CDS.3380_mRNA, CF_S4_assembly.RAST.CDS.3205, CF_S4_assembly.RAST.CDS.3205_mRNA, CF_S4_assembly.RAST.CDS.1381, CF_S4_assembly.RAST.CDS.1381_mRNA, CF_S4_assembly.RAST.CDS.2660, CF_S4_assembly.RAST.CDS.2660_mRNA, CF_S4_assembly.RAST.CDS.402, CF_S4_assembly.RAST.CDS.402_mRNA, CF_S4_assembly.RAST.CDS.3378, CF_S4_assembly.RAST.CDS.3378_mRNA, CF_S4_assembly.RAST.CDS.1997, CF_S4_assembly.RAST.CDS.1997_mRNA, CF_S4_assembly.RAST.CDS.2609, CF_S4_assembly.RAST.CDS.2609_mRNA, CF_S4_assembly.RAST.CDS.2740, CF_S4_assembly.RAST.CDS.2740_mRNA, CF_S4_assembly.RAST.CDS.2741, CF_S4_assembly.RAST.CDS.2741_mRNA, CF_S4_assembly.RAST.CDS.2754, CF_S4_assembly.RAST.CDS.2754_mRNA, CF_S4_assembly.RAST.CDS.3379, CF_S4_assembly.RAST.CDS.3379_mRNA, CF_S4_assembly.RAST.CDS.4109, CF_S4_assembly.RAST.CDS.4109_mRNA, CF_S4_assembly.RAST.CDS.401, CF_S4_assembly.RAST.CDS.401_mRNA, CF_S4_assembly.RAST.CDS.3206, CF_S4_assembly.RAST.CDS.3206_mRNA, CF_S4_assembly.RAST.CDS.302, CF_S4_assembly.RAST.CDS.4339, CF_S4_assembly.RAST.CDS.4339_mRNA, CF_S4_assembly.RAST.CDS.4338, CF_S4_assembly.RAST.CDS.4338_mRNA, CF_S4_assembly.RAST.CDS.3549, CF_S4_assembly.RAST.CDS.3549_mRNA